Pathway: Exopolysaccharide biosynthesis - Pseudomonas fluorescens Pf0-1
KEGG pathway pfo00543
Organism: Pseudomonas fluorescens Pf0-1 (Prokaryotes > Bacteria > other Gammaproteobacteria > Pseudomonas)
The steps and any description are KEGG's general ones. This genome's genes are matched to them by orthology.
Class: Metabolism > Glycan biosynthesis and metabolism

Genes:
- Pfl01_0959: putative alginate biosynthesis-related protein [K19290; EC 2.4.1.33]
- Pfl01_0958: putative alginate biosynthesis-related protein [K19291; EC 2.4.1.33]
- algI (Pfl01_0952): putative poly(beta-D-mannuronate) O-acetylase [K19294]
- Pfl01_4639: putative membrane bound O-acyl transferase, MBOAT protein [K19294]
- algJ (Pfl01_0951): alginate biosynthesis protein precursor [K19295]
- Pfl01_4640: conserved hypothetical protein [K19295]
- algF (Pfl01_0950): alginate biosynthesis protein precursor [K19296]
- algX (Pfl01_0954): alginate biosynthesis protein precursor [K19293]
- Pfl01_0179: putative membrane protein [K11936; EC 2.4.1.-]
- hmsS (Pfl01_0180): putative hemin storage system [K11937]
- Pfl01_0246: serine acetyltransferase [K00640; EC 2.3.1.30]
- Pfl01_4614: putative serine acetyltransferase [K00640; EC 2.3.1.30]
- Pfl01_3105: Putative acetyltransferase [K16568]
- Pfl01_4066: acyltransferase 3 family member [K16568]
